One subsystem of target_model_Cluster23_nrps (kaist-sbml/gem), a genome-scale metabolic model of an organism or community that the file does not name: 3 reactions and 9 genes.

1. (3S)-3-hydroxyacyl-CoA hydro-lyase
   5-Carboxy-2-pentenoyl-CoA + H2O ⇌ (3S)-3-Hydroxyadipyl-CoA  (cytoplasm)
   Genes: SAP1_RS07250 or SAP1_RS12150 or SAP1_RS37175 or SAP1_RS06730 or SAP1_RS32015 or SAP1_RS04095

2. Phenylpyruvate:oxygen oxidoreductase (hydroxylating,decarboxylating)
   CO2 + (2-hydroxyphenyl)acetate ⇌ Phenylpyruvate + O2  (cytoplasm)
   Genes: SAP1_RS09405

3. 2-phenylacetamide amidohydrolase
   H2O + 2-phenylacetamide ⇌ Ammonium + Phenylacetic acid  (cytoplasm)
   Genes: SAP1_RS37820 or SAP1_RS34500

Genes: SAP1_RS07250, SAP1_RS12150, SAP1_RS37175, SAP1_RS06730, SAP1_RS32015, SAP1_RS04095, SAP1_RS09405, SAP1_RS37820, SAP1_RS34500

Subsystem: Phenylalanine metabolism